One subsystem of blankName (QuantitativeBiology/ai-hackathon-humangem), a genome-scale metabolic model of Homo sapiens: 51 reactions and 27 genes.

1. MAR00859, EC 2.4.1.206
   LacCer pool + UDP-N-acetylglucosamine → H+ + lc3Cer + UDP  (cytosol)
   Genes: B3GNT5

2. MAR00860, EC 2.4.1.86
   lc3Cer + UDP-galactose → H+ + lc4Cer + UDP  (cytosol)
   Genes: B3GALT2 or B3GALT1 or B3GALT5

3. MAR00861, EC 2.4.99.6
   CMP-N-acetylneuraminate + lc4Cer → 3-isoLM1 + CMP  (cytosol)
   Genes: ST3GAL4 or ST3GAL3

4. MAR00862, EC 2.4.1.65
   3-isoLM1 + GDP-L-fucose → fuc-3-isoLM1 + GDP + H+  (cytosol)
   Genes: FUT5 or FUT6 or FUT3

5. MAR00863, EC 2.4.1.65
   GDP-L-fucose + lc4Cer → fuc-Lc4Cer + GDP + H+  (cytosol)
   Genes: FUT5 or FUT6 or FUT3

6. MAR00864, EC 2.4.1.69
   GDP-L-fucose + lc4Cer → GDP + H+ + IV2Fuc-Lc4Cer  (cytosol)
   Genes: FUT1 or FUT2

7. MAR00867, EC 2.4.1.40
   IV2Fuc-Lc4Cer + UDP-N-acetyl-D-galactosamine → H+ + type I A glycolipid + UDP  (cytosol)
   Genes: ABO

8. MAR00870, EC 2.4.1.65
   GDP-L-fucose + type I A glycolipid → fucacgalfucgalacglcgalgluside heparan sulfate + GDP + H+  (cytosol)
   Genes: FUT5 or FUT6 or FUT3

9. MAR00868, EC 2.4.1.37
   IV2Fuc-Lc4Cer + UDP-galactose → H+ + type I B glycolipid + UDP  (cytosol)
   Genes: ABO

10. MAR00873, EC 2.4.1.65
   G00040 + GDP + H+ ⇌ GDP-L-fucose + type I B glycolipid  (cytosol)
   Genes: FUT5 or FUT6 or FUT3

11. Galactoside alpha-1,2-L-fucosyltransferase, EC 2.4.1.69
   G00038 + GDP-L-fucose → GDP + H+ + type I B glycolipid  (cytosol)
   Genes: FUT1 or FUT2

12. MAR00871, EC 2.4.1.65
   GDP-L-fucose + IV2Fuc-Lc4Cer → GDP + H+ + IV2Fuc,III4Fuc-Lc4Cer  (cytosol)
   Genes: FUT5 or FUT6 or FUT3

13. MAR00878, EC 2.4.1.152, 2.4.1.-
   GDP-L-fucose + sialyl-3-paragloboside → GDP + H+ + IV3NeuAc,III3Fuc-nLc4Cer  (cytosol)
   Genes: FUT9 or FUT7 or FUT4

14. MAR00880, EC 2.4.1.69
   GDP-L-fucose + nLc5Cer(G00051) → GDP + H+ + type II B antigen  (cytosol)
   Genes: FUT1 or FUT2

15. MAR00882, EC 2.4.1.152, 2.4.1.-
   GDP-L-fucose + IV2Fuc-nLc4Cer → GDP + H+ + III3,IV2Fuc-nLc4Cer  (cytosol)
   Genes: FUT9 or FUT7 or FUT4

16. MAR00883, EC 2.4.1.69
   GDP-L-fucose + paragloboside → GDP + H+ + IV2Fuc-nLc4Cer  (cytosol)
   Genes: FUT1 or FUT2

17. MAR00881, EC 2.4.1.37
   IV2Fuc-nLc4Cer + UDP-galactose → H+ + type II B antigen + UDP  (cytosol)
   Genes: ABO

18. MAR00884, EC 2.4.1.40
   IV2Fuc-nLc4Cer + UDP-N-acetyl-D-galactosamine → H+ + type II A antigen + UDP  (cytosol)
   Genes: ABO

19. MAR00885, EC 2.4.1.-
   type II A antigen + UDP-galactose → G00057 + H+ + UDP  (cytosol)

20. MAR00886, EC 2.4.1.69
   G00057 + GDP-L-fucose → GDP + H+ + type III H glycolipid  (cytosol)
   Genes: FUT1 or FUT2

21. MAR00887, EC 2.4.1.40
   type III H glycolipid + UDP-N-acetyl-D-galactosamine → H+ + type III A glycolipid + UDP  (cytosol)
   Genes: ABO

22. MAR00888, EC 2.4.1.152, 2.4.1.65, 2.4.1.-
   GDP-L-fucose + paragloboside → GDP + H+ + III3Fuc-nLc4Cer  (cytosol)
   Genes: FUT5 or FUT6 or FUT3 or FUT9 or FUT4

23. MAR00893, EC 2.4.1.152, 2.4.1.65, 2.4.1.-
   GDP-L-fucose + nLc8Cer → G00084 + GDP + H+  (cytosol)
   Genes: FUT5 or FUT6 or FUT3 or FUT9 or FUT4

24. MAR00894, EC 2.4.1.152, 2.4.1.65, 2.4.1.-
   G00084 + GDP-L-fucose → G00085 + GDP + H+  (cytosol)
   Genes: FUT5 or FUT6 or FUT3 or FUT9 or FUT4

25. MAR00895, EC 2.4.1.152, 2.4.1.65, 2.4.1.-
   G00085 + GDP-L-fucose → G00086 + GDP + H+  (cytosol)
   Genes: FUT5 or FUT6 or FUT3 or FUT9 or FUT4

26. MAR00896, EC 2.4.1.152, 2.4.1.65, 2.4.1.-
   GDP-L-fucose + nLc6Cer → GDP + H+ + V3Fuc-nLc6Cer  (cytosol)
   Genes: FUT5 or FUT6 or FUT3 or FUT9 or FUT4

27. MAR00897, EC 2.4.1.152, 2.4.1.65, 2.4.1.-
   GDP-L-fucose + V3Fuc-nLc6Cer → GDP + H+ + V3Fuc,III3Fuc-nLc6Cer  (cytosol)
   Genes: FUT5 or FUT6 or FUT3 or FUT9 or FUT4

28. MAR00898, EC 2.4.1.69
   GDP-L-fucose + nLc6Cer → GDP + H+ + VI2Fuc-nLc6  (cytosol)
   Genes: FUT1 or FUT2

29. MAR00899, EC 2.4.1.152, 2.4.1.65, 2.4.1.-
   GDP-L-fucose + VI2Fuc-nLc6 → G00081 + GDP + H+  (cytosol)
   Genes: FUT5 or FUT6 or FUT3 or FUT9 or FUT4

30. MAR00900, EC 2.4.1.152, 2.4.1.65, 2.4.1.-
   G00081 + GDP-L-fucose → G00082 + GDP + H+  (cytosol)
   Genes: FUT5 or FUT6 or FUT3 or FUT9 or FUT4

31. MAR00901, EC 2.4.1.37
   UDP-galactose + VI2Fuc-nLc6 → G00083 + H+ + UDP  (cytosol)
   Genes: ABO

32. MAR00902, EC 2.4.1.40
   UDP-N-acetyl-D-galactosamine + VI2Fuc-nLc6 → G00072 + H+ + UDP  (cytosol)
   Genes: ABO

33. MAR00903, EC 2.4.1.-
   G00072 + UDP-galactose → G00073 + H+ + UDP  (cytosol)

34. MAR00904, EC 2.4.1.69
   G00073 + GDP-L-fucose → G00074 + GDP + H+  (cytosol)
   Genes: FUT1 or FUT2

35. MAR00905, EC 2.4.1.40
   G00074 + UDP-N-acetyl-D-galactosamine → H+ + type IIIAb + UDP  (cytosol)
   Genes: ABO

36. MAR00908, EC 2.4.1.69
   GDP-L-fucose + iso-nLc8Cer → GDP + H+ + monofucosyllactoisooctaosylceramide  (cytosol)
   Genes: FUT1 or FUT2

37. MAR00909, EC 2.4.1.69
   GDP-L-fucose + monofucosyllactoisooctaosylceramide → G00079 + GDP + H+  (cytosol)
   Genes: FUT1 or FUT2

38. MAR00911, EC 2.4.1.152, 2.4.1.65, 2.4.1.-
   GDP-L-fucose + nLc6Cer → GDP + H+ + III3Fuc-nLc6Cer  (cytosol)
   Genes: FUT5 or FUT6 or FUT3 or FUT9 or FUT4

39. MAR00865, EC 2.4.1.87
   lc4Cer + UDP-galactose → G00038 + H+ + UDP  (cytosol)
   Genes: GBGT1

40. MAR00875, EC 2.4.1.-
   lc3Cer + UDP-galactose → H+ + paragloboside + UDP  (cytosol)
   Genes: B4GALT1 or B4GALT2 or B4GALT4 or B4GALT3

41. MAR00876, EC 2.4.99.10
   CMP-N-acetylneuraminate + paragloboside → CMP + H+ + sialyl-3-paragloboside  (cytosol)
   Genes: ST3GAL6

42. MAR00877, EC 2.4.99.8
   CMP-N-acetylneuraminate + sialyl-3-paragloboside → 3,8-LD1 + CMP + H+  (cytosol)
   Genes: ST8SIA1

43. MAR00879, EC 2.4.1.87
   paragloboside + UDP-galactose → H+ + nLc5Cer(G00051) + UDP  (cytosol)
   Genes: GBGT1

44. MAR00889, EC 2.4.1.149, 2.4.1.-
   paragloboside + UDP-N-acetylglucosamine → H+ + nLc5Cer + UDP  (cytosol)
   Genes: B3GNT2 or B4GAT1 or B3GNT4 or B3GNT3

45. MAR00890, EC 2.4.1.-
   nLc5Cer + UDP-galactose → H+ + nLc6Cer + UDP  (cytosol)
   Genes: B4GALT1 or B4GALT2 or B4GALT4 or B4GALT3

46. MAR00891, EC 2.4.1.149, 2.4.1.-
   nLc6Cer + UDP-N-acetylglucosamine → H+ + nLc7Cer + UDP  (cytosol)
   Genes: B3GNT2 or B4GAT1 or B3GNT4 or B3GNT3

47. MAR00892, EC 2.4.1.-
   nLc7Cer + UDP-galactose → H+ + nLc8Cer + UDP  (cytosol)
   Genes: B3GNT3

48. MAR00906, EC 2.4.1.150
   nLc6Cer + UDP-N-acetylglucosamine → G00077 + H+ + UDP  (cytosol)
   Genes: GCNT2

49. MAR00907, EC 2.4.1.-
   G00077 + UDP-galactose → H+ + iso-nLc8Cer + UDP  (cytosol)

50. MAR00910, EC 2.4.99.10
   CMP-N-acetylneuraminate + nLc6Cer → CMP + H+ + VI3NeuAc-nLc6Cer  (cytosol)
   Genes: ST3GAL6

51. UDP-alpha-D-galactose:sphingosine 1-beta-galactosyltransferase, EC 2.4.1.23
   sphingosine + UDP-galactose ⇌ H+ + psychosine + UDP  (cytosol)

Genes: B3GNT5, B3GALT2, B3GALT1, B3GALT5, ST3GAL4, ST3GAL3, FUT5, FUT6, FUT3, FUT1, FUT2, GBGT1, ABO, B4GALT1, B4GALT2, B4GALT4, B4GALT3, ST3GAL6, ST8SIA1, FUT9, FUT7, FUT4, B3GNT2, B4GAT1, B3GNT4, B3GNT3, GCNT2

Subsystem: Glycosphingolipid biosynthesis-lacto and neolacto series